CH8-bin.22 (IdunBurgos/Enrichment_cultures_GEM_analysis): Selenoamino acid metabolism
Organism: an organism or community that the file does not name
4 reactions and 2 genes.
The model file names no subsystems; reactions are grouped by the subsystem or pathway that their identifiers have in BiGG, VMH, KEGG or MetaCyc, so a group may be only a fragment of its pathway.

reaction | equation | compartment | EC | gene rule | PMID
Se-Adenosylselenohomocysteine hydrolase | H2O + Se-Adenosylselenohomocysteine => Adenosine + Selenohomocysteine | cytosol | 3.3.1.1 | gene1180 | -
Se-Adenosylselenohomocysteine hydrolase | H2O + Se-Adenosylselenohomocysteine <=> Adenosine + Selenohomocysteine | cytosol | 3.3.1.1 | - | -
O3-Acetyl-L-serine acetate-lyase (adding hydrogen sulfide), cytosol | O-Acetyl-L-serine + Selenide => Acetate + Selenocysteine | cytosol | 2.5.1.47 | - | -
Selenocysteine lyase (nadph) | NADPH + Selenocysteine => L-Alanine + NADP+ + Selenide | cytosol | - | gene2250 | -